Reactions with no subsystem in an organism or community that the file does not name (part 311 of 453)
Subsystem of ATLASmodel_new (apachecolab/GEM-Generation-Pipeline), a genome-scale metabolic model of an organism or community that the file does not name. It holds 133845 reactions.

89671. R84758
   Phosphatidylglycerol + Adenosine 2',5'-bisphosphate <=> Adenosine 2'-phosphate + Phosphatidylglycerophosphate

89672. R84759
   Phosphatidylglycerol + 5-Fluorodeoxyuridine monophosphate <=> Phosphatidylglycerophosphate + 5-Fluorodeoxyuridine

89673. R84766
   Phosphatidylglycerol + 2-Deoxy-D-ribose 1,5-bisphosphate <=> 2-Deoxy-D-ribose 1-phosphate + Phosphatidylglycerophosphate

89674. R84768
   Phosphatidylglycerol + Dihydrostreptomycin 3''-phosphate <=> Dihydrostreptomycin + Phosphatidylglycerophosphate

89675. R84773
   Phosphatidylglycerol + Dihydroneopterin phosphate <=> Phosphatidylglycerophosphate + 2-Amino-4-hydroxy-6-(D-erythro-1,2,3-trihydroxypropyl)-7,8-dihydropteridine

89676. R84776
   Phosphatidylglycerol + 1-Phosphatidyl-D-myo-inositol 4,5-bisphosphate <=> Phosphatidylglycerophosphate + 1-Phosphatidyl-1D-myo-inositol 3-phosphate

89677. R84778
   Phosphatidylglycerol + 2-(alpha-D-Galactosyl)-sn-glycerol 3-phosphate <=> Phosphatidylglycerophosphate + 2-(beta-D-Glucosyl)-sn-glycerol

89678. R84780
   Phosphatidylglycerol + 3'-Deoxydihydrostreptomycin 6,3''-bis-phosphate <=> Phosphatidylglycerophosphate + 3'-Deoxydihydrostreptomycin 3''-phosphate

89679. R84783
   Phosphatidylglycerol + 1-(5'-Phosphoribosyl)-5-amino-4-imidazolecarboxamide <=> Phosphatidylglycerophosphate + Acadesine

89680. R84784
   Phosphatidylglycerol + alpha-D-Galactosyl-(1,1')-sn-glycerol 3-phosphate <=> Phosphatidylglycerophosphate + 3-beta-D-Galactosyl-sn-glycerol

89681. R84786
   Phosphatidylglycerol + N1-(5-Phospho-alpha-D-ribosyl)-5,6-dimethylbenzimidazole <=> Phosphatidylglycerophosphate + alpha-Ribazole

89682. R84790
   Phosphatidylglycerol + 3'-Phosphoadenylylselenate <=> Phosphatidylglycerophosphate + Adenylylselenate

89683. R84791
   Phosphatidylglycerol + 3'-CMP <=> Cytidine + Phosphatidylglycerophosphate

89684. R84792
   Phosphatidylglycerol + N-Acetyl-O-demethylpuromycin-5'-phosphate <=> Phosphatidylglycerophosphate + N-Acetyl-O-demethylpuromycin

89685. R84793
   Phosphatidylglycerol + Phosphatidylinositol-3,4,5-trisphosphate <=> Phosphatidylglycerophosphate + 1-Phosphatidyl-D-myo-inositol 4,5-bisphosphate

89686. R84794
   Phosphatidylglycerol + Phosphatidylinositol-3,4,5-trisphosphate <=> Phosphatidylglycerophosphate + 1-Phosphatidyl-1D-myo-inositol 3,5-bisphosphate

89687. R84795
   Phosphatidylglycerol + O-Phospho-4-hydroxy-L-threonine <=> Phosphatidylglycerophosphate + 4-Hydroxy-L-threonine

89688. R84796
   Phosphatidylglycerol + Arbutin 6-phosphate <=> Phosphatidylglycerophosphate + Arbutin

89689. R84798
   Phosphatidylglycerol + Guanosine 3'-phosphate <=> Guanosine + Phosphatidylglycerophosphate

89690. R84799
   Phosphatidylglycerol + 2'-Deoxyinosine 5'-phosphate <=> Phosphatidylglycerophosphate + Deoxyinosine

89691. R84800
   Phosphatidylglycerol + 2-Deoxy-D-glucose 6-phosphate <=> 2-Deoxy-D-glucose + Phosphatidylglycerophosphate

89692. R84801
   Phosphatidylglycerol + 2-Deoxy-5-keto-D-gluconic acid 6-phosphate <=> Phosphatidylglycerophosphate + 2-Deoxy-5-keto-D-gluconic acid

89693. R84802
   Phosphatidylglycerol + Adenosyl cobinamide phosphate <=> Phosphatidylglycerophosphate + Adenosyl cobinamide

89694. R84804
   Phosphatidylglycerol + 1-Deoxy-D-xylulose 5-phosphate <=> Phosphatidylglycerophosphate + 1-Deoxy-D-xylulose

89695. R84805
   Phosphatidylglycerol + Clindamycin phosphate <=> Phosphatidylglycerophosphate + Clindamycin

89696. R84806
   Phosphatidylglycerol + Kanosamine 6-phosphate <=> Phosphatidylglycerophosphate + Kanosamine

89697. R84808
   Phosphatidylglycerol + D-glycero-beta-D-manno-Heptose 1,7-bisphosphate <=> Phosphatidylglycerophosphate + D-glycero-beta-D-manno-Heptose 7-phosphate

89698. R84809
   Phosphatidylglycerol + D-glycero-beta-D-manno-Heptose 1,7-bisphosphate <=> Phosphatidylglycerophosphate + D-glycero-beta-D-manno-Heptose 1-phosphate

89699. R84810
   Phosphatidylglycerol + 2-(alpha-D-Mannosyl)-3-phosphoglycerate <=> Phosphatidylglycerophosphate + 2(alpha-D-Mannosyl)-D-glycerate

89700. R84811
   Phosphatidylglycerol + 1-Phosphatidyl-1D-myo-inositol 3,5-bisphosphate <=> Phosphatidylglycerophosphate + 1-Phosphatidyl-1D-myo-inositol 3-phosphate

89701. R84816
   Phosphatidylglycerol + Nicotinic acid adenine dinucleotide phosphate <=> Deamino-NAD+ + Phosphatidylglycerophosphate

89702. R85109
   all-trans-Undecaprenyl phosphate + Phosphatidylglycerophosphate <=> Phosphatidylglycerol + di-trans,poly-cis-Undecaprenyl diphosphate

89703. R86051
   dAMP + Phosphatidylglycerophosphate <=> dADP + Phosphatidylglycerol

89704. R86004
   dAMP + 1-(5-Phosphoribosyl)imidazole-4-acetate <=> dADP + (1-Ribosylimidazole)-4-acetate

89705. R86008
   dAMP + 5'-Phospho-DNA <=> DNA + dADP

89706. R86009
   dAMP + N-Glycolyl-D-mannosamine 6-phosphate <=> dADP + N-Glycolyl-D-glucosamine

89707. R86011
   dAMP + Cytidine 2'-phosphate <=> dADP + Cytidine

89708. R86018
   dAMP + Shikimate 3-phosphate <=> dADP + Shikimate

89709. R86020
   dAMP + (6S)-6beta-Hydroxy-1,4,5,6-tetrahydronicotinamide-adenine dinucleotide phosphate <=> dADP + (6S)-6beta-Hydroxy-1,4,5,6-tetrahydronicotinamide-adenine dinucleotide

89710. R86021
   dAMP + 2,3,2'3'-Tetrakis(3-hydroxytetradecanoyl)-D-glucosaminyl-1,6-beta-D-glucosamine 1,4'-bisphosphate <=> dADP + Lipid A disaccharide

89711. R86024
   dAMP + 3-Phospho-D-erythronate <=> dADP + Threonate

89712. R85525
   D-Fructose 1,6-bisphosphate + Threonate <=> D-Fructose 1-phosphate + 4-Phospho-D-erythronate

89713. R85780
   dAMP + Threonate <=> Deoxyadenosine + 4-Phospho-D-erythronate

89714. R86027
   dAMP + 4-Phospho-D-erythronate <=> dADP + Threonate

89715. R86265
   dGDP + 3-Phospho-D-erythronate <=> dGTP + Threonate

89716. R86268
   dGDP + 4-Phospho-D-erythronate <=> dGTP + Threonate

89717. R86565
   dGMP + 3-Phospho-D-erythronate <=> dGDP + Threonate

89718. R86568
   dGMP + 4-Phospho-D-erythronate <=> dGDP + Threonate

89719. R86804
   dTDP + 3-Phospho-D-erythronate <=> dTTP + Threonate

89720. R86807
   dTDP + 4-Phospho-D-erythronate <=> dTTP + Threonate

89721. R87102
   dTMP + 3-Phospho-D-erythronate <=> dTDP + Threonate

89722. R87105
   dTMP + 4-Phospho-D-erythronate <=> dTDP + Threonate

89723. R87255
   dUMP + Threonate <=> Deoxyuridine + 4-Phospho-D-erythronate

89724. R87937
   Thiamine + 4-Phospho-D-erythronate <=> Thiamin monophosphate + Threonate

89725. R87934
   Thiamine + 3-Phospho-D-erythronate <=> Thiamin monophosphate + Threonate

89726. R88132
   Xylitol + 3-Phospho-D-erythronate <=> D-Ribitol 5-phosphate + Threonate

89727. R88135
   Xylitol + 4-Phospho-D-erythronate <=> D-Ribitol 5-phosphate + Threonate

89728. R88383
   Guanosine + 3-Phospho-D-erythronate <=> GMP + Threonate

89729. R88617
   Mannitol + 3-Phospho-D-erythronate <=> D-Mannitol 1-phosphate + Threonate

89730. R88621
   Mannitol + 4-Phospho-D-erythronate <=> D-Mannitol 1-phosphate + Threonate

89731. R88979
   Phosphatidate + 3-Phospho-D-erythronate <=> Threonate + 1,2-Diacyl-sn-glycerol 3-diphosphate

89732. R88982
   Phosphatidate + 4-Phospho-D-erythronate <=> Threonate + 1,2-Diacyl-sn-glycerol 3-diphosphate

89733. R89198
   (R)-Mevalonate + 3-Phospho-D-erythronate <=> (R)-5-Phosphomevalonate + Threonate

89734. R89201
   (R)-Mevalonate + 4-Phospho-D-erythronate <=> (R)-5-Phosphomevalonate + Threonate

89735. R89589
   Double-stranded DNA + 3-Phospho-D-erythronate <=> DNA + Threonate + 5'-Phospho-DNA

89736. R89592
   Double-stranded DNA + 4-Phospho-D-erythronate <=> DNA + Threonate + 5'-Phospho-DNA

89737. R89786
   Sedoheptulose 1,7-bisphosphate + Threonate <=> 4-Phospho-D-erythronate + Sedoheptulose 1-phosphate

89738. R89787
   Sedoheptulose 1,7-bisphosphate + Threonate <=> 4-Phospho-D-erythronate + Sedoheptulose 7-phosphate

89739. R90108
   trans,trans-Farnesyl diphosphate + 4-Phospho-D-erythronate <=> Threonate + Farnesyl triphosphate

89740. R90105
   trans,trans-Farnesyl diphosphate + 3-Phospho-D-erythronate <=> Threonate + Farnesyl triphosphate

89741. R90343
   NDP + 3-Phospho-D-erythronate <=> Nucleoside triphosphate + Threonate

89742. R90346
   NDP + 4-Phospho-D-erythronate <=> Nucleoside triphosphate + Threonate

89743. R90480
   Nicotinamide D-ribonucleotide + Threonate <=> Nicotinamide-beta-riboside + 4-Phospho-D-erythronate

89744. R90054
   trans,trans-Farnesyl diphosphate + Nicotinamide D-ribonucleotide <=> Farnesyl triphosphate + Nicotinamide-beta-riboside

89745. R87217
   dUMP + trans,trans-Farnesyl diphosphate <=> Deoxyuridine + Farnesyl triphosphate

89746. R89722
   Sedoheptulose 1,7-bisphosphate + trans,trans-Farnesyl diphosphate <=> Farnesyl triphosphate + Sedoheptulose 1-phosphate

89747. R89723
   Sedoheptulose 1,7-bisphosphate + trans,trans-Farnesyl diphosphate <=> Farnesyl triphosphate + Sedoheptulose 7-phosphate

89748. R89989
   trans,trans-Farnesyl diphosphate + 3-Dehydro-L-gulonate 6-phosphate <=> 3-Dehydro-L-gulonate + Farnesyl triphosphate

89749. R89991
   trans,trans-Farnesyl diphosphate + L-Ascorbate 6-phosphate <=> Ascorbate + Farnesyl triphosphate

89750. R89992
   trans,trans-Farnesyl diphosphate + (9S,10S)-10-Hydroxy-9-(phosphonooxy)octadecanoate <=> Farnesyl triphosphate + (9R,10R)-Dihydroxyoctadecanoic acid

89751. R89993
   trans,trans-Farnesyl diphosphate + Sucrose 6-phosphate <=> Sucrose + Farnesyl triphosphate

89752. R89995
   trans,trans-Farnesyl diphosphate + O-Phosphoseryl-tRNA(Sec) <=> L-Seryl-tRNA(Ser) + Farnesyl triphosphate

89753. R89072
   (R)-Mevalonate + O-Phosphoseryl-tRNA(Sec) <=> (R)-5-Phosphomevalonate + L-Seryl-tRNA(Ser)

89754. R89478
   Double-stranded DNA + O-Phosphoseryl-tRNA(Sec) <=> DNA + 5'-Phospho-DNA + L-Seryl-tRNA(Ser)

89755. R85364
   5'-Phosphooligonucleotide + 2-(beta-D-Glucosyl)-sn-glycerol <=> 5'-Phospho-DNA + 2-(alpha-D-Galactosyl)-sn-glycerol 3-phosphate

89756. R85367
   5'-Phosphooligonucleotide + 5-Fluorodeoxyuridine <=> 5'-Phospho-DNA + 5-Fluorodeoxyuridine monophosphate

89757. R85368
   5'-Phosphooligonucleotide + (4S)-4,5-Dihydroxypentan-2,3-dione <=> 5'-Phospho-DNA + (4S)-4-Hydroxy-5-phosphonooxypentane-2,3-dione

89758. R82626
   L-Homoserine + (4S)-4-Hydroxy-5-phosphonooxypentane-2,3-dione <=> O-Phospho-L-homoserine + (4S)-4,5-Dihydroxypentan-2,3-dione

89759. R85623
   D-Fructose 1,6-bisphosphate + (4S)-4,5-Dihydroxypentan-2,3-dione <=> D-Fructose 1-phosphate + (4S)-4-Hydroxy-5-phosphonooxypentane-2,3-dione

89760. R85877
   dAMP + (4S)-4,5-Dihydroxypentan-2,3-dione <=> Deoxyadenosine + (4S)-4-Hydroxy-5-phosphonooxypentane-2,3-dione

89761. R86460
   dGMP + (4S)-4-Hydroxy-5-phosphonooxypentane-2,3-dione <=> dGDP + (4S)-4,5-Dihydroxypentan-2,3-dione

89762. R86122
   dGDP + Thiamine <=> Thiamin diphosphate + Deoxyguanosine

89763. R84582
   Deoxyguanosine + 3'-Deoxydihydrostreptomycin 6,3''-bis-phosphate <=> dGMP + 3'-Deoxydihydrostreptomycin 3''-phosphate

89764. R84585
   Deoxyguanosine + 1-(5'-Phosphoribosyl)-5-amino-4-imidazolecarboxamide <=> dGMP + Acadesine

89765. R84586
   Deoxyguanosine + alpha-D-Galactosyl-(1,1')-sn-glycerol 3-phosphate <=> dGMP + 3-beta-D-Galactosyl-sn-glycerol

89766. R84588
   Deoxyguanosine + N1-(5-Phospho-alpha-D-ribosyl)-5,6-dimethylbenzimidazole <=> dGMP + alpha-Ribazole

89767. R84593
   Deoxyguanosine + 3'-Phosphoadenylylselenate <=> dGMP + Adenylylselenate

89768. R84594
   Deoxyguanosine + 3'-CMP <=> dGMP + Cytidine

89769. R84595
   Deoxyguanosine + N-Acetyl-O-demethylpuromycin-5'-phosphate <=> dGMP + N-Acetyl-O-demethylpuromycin

89770. R84596
   Deoxyguanosine + Phosphatidylinositol-3,4,5-trisphosphate <=> dGMP + 1-Phosphatidyl-D-myo-inositol 4,5-bisphosphate

89771. R84597
   Deoxyguanosine + Phosphatidylinositol-3,4,5-trisphosphate <=> dGMP + 1-Phosphatidyl-1D-myo-inositol 3,5-bisphosphate

89772. R84598
   Deoxyguanosine + O-Phospho-4-hydroxy-L-threonine <=> dGMP + 4-Hydroxy-L-threonine

89773. R84599
   Deoxyguanosine + Arbutin 6-phosphate <=> dGMP + Arbutin

89774. R84601
   Deoxyguanosine + Guanosine 3'-phosphate <=> dGMP + Guanosine

89775. R84602
   Deoxyguanosine + 2'-Deoxyinosine 5'-phosphate <=> dGMP + Deoxyinosine

89776. R84603
   Deoxyguanosine + 2-Deoxy-D-glucose 6-phosphate <=> dGMP + 2-Deoxy-D-glucose

89777. R84604
   Deoxyguanosine + 2-Deoxy-5-keto-D-gluconic acid 6-phosphate <=> dGMP + 2-Deoxy-5-keto-D-gluconic acid

89778. R84605
   Deoxyguanosine + Adenosyl cobinamide phosphate <=> dGMP + Adenosyl cobinamide

89779. R84607
   Deoxyguanosine + 1-Deoxy-D-xylulose 5-phosphate <=> dGMP + 1-Deoxy-D-xylulose

89780. R84608
   Deoxyguanosine + Clindamycin phosphate <=> dGMP + Clindamycin

89781. R84610
   Deoxyguanosine + Kanosamine 6-phosphate <=> dGMP + Kanosamine

89782. R84612
   Deoxyguanosine + D-glycero-beta-D-manno-Heptose 1,7-bisphosphate <=> dGMP + D-glycero-beta-D-manno-Heptose 7-phosphate

89783. R84613
   Deoxyguanosine + D-glycero-beta-D-manno-Heptose 1,7-bisphosphate <=> dGMP + D-glycero-beta-D-manno-Heptose 1-phosphate

89784. R84614
   Deoxyguanosine + 2-(alpha-D-Mannosyl)-3-phosphoglycerate <=> dGMP + 2(alpha-D-Mannosyl)-D-glycerate

89785. R84615
   Deoxyguanosine + 1-Phosphatidyl-1D-myo-inositol 3,5-bisphosphate <=> dGMP + 1-Phosphatidyl-1D-myo-inositol 3-phosphate

89786. R84619
   Deoxyguanosine + Nicotinic acid adenine dinucleotide phosphate <=> dGMP + Deamino-NAD+

89787. R86351
   dGMP + di-trans,poly-cis-Undecaprenol <=> Deoxyguanosine + all-trans-Undecaprenyl phosphate

89788. R86125
   dGDP + (2E,6E)-Farnesol <=> Deoxyguanosine + trans,trans-Farnesyl diphosphate

89789. R86127
   dGDP + 4-Amino-5-hydroxymethyl-2-methylpyrimidine <=> Deoxyguanosine + 2-Methyl-4-amino-5-hydroxymethylpyrimidine diphosphate

89790. R86128
   dGDP + Xanthosine 5'-phosphate <=> Deoxyguanosine + XTP

89791. R86130
   dGDP + Geraniol <=> Deoxyguanosine + Geranyl diphosphate

89792. R86131
   dGDP + Phytol <=> Deoxyguanosine + Phytyl diphosphate

89793. R86134
   dGDP + 5-Hydroxymethyldeoxycytidylate <=> Deoxyguanosine + 2'-Deoxy-5-hydroxymethylcytidine-5'-triphosphate

89794. R86139
   dGDP + 3'-Keto-3'-deoxy-AMP <=> Deoxyguanosine + 3'-Keto-3'-deoxy-ATP

89795. R86355
   dGMP + trans,trans-Farnesyl phosphate <=> Deoxyguanosine + trans,trans-Farnesyl diphosphate

89796. R86358
   dGMP + Phytyl phosphate <=> Deoxyguanosine + Phytyl diphosphate

89797. R86359
   2 dGMP <=> Deoxyguanosine + dGDP

89798. R86361
   dGMP + dTMP <=> Deoxyguanosine + dTDP

89799. R86363
   dGMP + Pyridoxamine <=> Deoxyguanosine + Pyridoxamine phosphate

89800. R86367
   dGMP + Propane-1,2-diol <=> Deoxyguanosine + Propane-1,2-diol 1-phosphate

89801. R85396
   D-Glucosamine 6-phosphate + Propane-1,2-diol <=> D-Glucosamine + Propane-1,2-diol 1-phosphate

89802. R85490
   D-Fructose 1,6-bisphosphate + Propane-1,2-diol <=> D-Fructose 1-phosphate + Propane-1,2-diol 1-phosphate

89803. R85745
   dAMP + Propane-1,2-diol <=> Deoxyadenosine + Propane-1,2-diol 1-phosphate

89804. R87220
   dUMP + Propane-1,2-diol <=> Deoxyuridine + Propane-1,2-diol 1-phosphate

89805. R89728
   Sedoheptulose 1,7-bisphosphate + Propane-1,2-diol <=> Propane-1,2-diol 1-phosphate + Sedoheptulose 1-phosphate

89806. R89729
   Sedoheptulose 1,7-bisphosphate + Propane-1,2-diol <=> Propane-1,2-diol 1-phosphate + Sedoheptulose 7-phosphate

89807. R90451
   Nicotinamide D-ribonucleotide + Propane-1,2-diol <=> Nicotinamide-beta-riboside + Propane-1,2-diol 1-phosphate

89808. R90292
   NDP + Nicotinamide D-ribonucleotide <=> Nucleoside triphosphate + Nicotinamide-beta-riboside

89809. R90229
   NDP + L-Ascorbate 6-phosphate <=> Ascorbate + Nucleoside triphosphate

89810. R90230
   NDP + (9S,10S)-10-Hydroxy-9-(phosphonooxy)octadecanoate <=> Nucleoside triphosphate + (9R,10R)-Dihydroxyoctadecanoic acid

89811. R90231
   NDP + Sucrose 6-phosphate <=> Sucrose + Nucleoside triphosphate

89812. R90233
   NDP + O-Phosphoseryl-tRNA(Sec) <=> Nucleoside triphosphate + L-Seryl-tRNA(Ser)

89813. R90237
   NDP + N-Acetylmuramic acid 6-phosphate <=> Nucleoside triphosphate + N-Acetylmuramate

89814. R90238
   NDP + 2-O-(6-Phospho-alpha-mannosyl)-D-glycerate <=> Nucleoside triphosphate + 2(alpha-D-Mannosyl)-D-glycerate

89815. R90239
   NDP + Bluensidine 6-phosphate <=> Nucleoside triphosphate + Bluensidine

89816. R87805
   Thiamine + Bluensidine 6-phosphate <=> Thiamin monophosphate + Bluensidine

89817. R88034
   Xylitol + Bluensidine 6-phosphate <=> D-Ribitol 5-phosphate + Bluensidine

89818. R88326
   Guanosine + Bluensidine 6-phosphate <=> GMP + Bluensidine

89819. R76330
   GMP + 2-Deoxy-5-keto-D-gluconic acid 6-phosphate <=> GDP + 2-Deoxy-5-keto-D-gluconic acid

89820. R76568
   Glycolate + 2-Deoxy-5-keto-D-gluconic acid 6-phosphate <=> 2-Phosphoglycolate + 2-Deoxy-5-keto-D-gluconic acid

89821. R77434
   5'-Phosphomononucleotide + 2-Deoxy-5-keto-D-gluconic acid <=> Nucleoside + 2-Deoxy-5-keto-D-gluconic acid 6-phosphate

89822. R77685
   5'-Phosphomononucleotide + 2-Deoxy-5-keto-D-gluconic acid 6-phosphate <=> NDP + 2-Deoxy-5-keto-D-gluconic acid

89823. R77684
   5'-Phosphomononucleotide + 2-Deoxy-D-glucose 6-phosphate <=> NDP + 2-Deoxy-D-glucose

89824. R77686
   5'-Phosphomononucleotide + Adenosyl cobinamide phosphate <=> NDP + Adenosyl cobinamide

89825. R77688
   5'-Phosphomononucleotide + 1-Deoxy-D-xylulose 5-phosphate <=> NDP + 1-Deoxy-D-xylulose

89826. R77689
   5'-Phosphomononucleotide + Clindamycin phosphate <=> NDP + Clindamycin

89827. R77691
   5'-Phosphomononucleotide + Kanosamine 6-phosphate <=> NDP + Kanosamine

89828. R77693
   5'-Phosphomononucleotide + D-glycero-beta-D-manno-Heptose 1,7-bisphosphate <=> NDP + D-glycero-beta-D-manno-Heptose 7-phosphate

89829. R77694
   5'-Phosphomononucleotide + D-glycero-beta-D-manno-Heptose 1,7-bisphosphate <=> NDP + D-glycero-beta-D-manno-Heptose 1-phosphate

89830. R77695
   5'-Phosphomononucleotide + 2-(alpha-D-Mannosyl)-3-phosphoglycerate <=> NDP + 2(alpha-D-Mannosyl)-D-glycerate

89831. R86467
   dGMP + NDP <=> dGTP + Nucleoside

89832. R86215
   dGDP + Myosin heavy-chain phosphate <=> dGTP + Myosin heavy chain

89833. R86512
   dGMP + Myosin heavy-chain phosphate <=> dGDP + Myosin heavy chain

89834. R86754
   dTDP + Myosin heavy-chain phosphate <=> dTTP + Myosin heavy chain

89835. R87048
   dTMP + Myosin heavy-chain phosphate <=> dTDP + Myosin heavy chain

89836. R87877
   Thiamine + Myosin heavy-chain phosphate <=> Thiamin monophosphate + Myosin heavy chain

89837. R88086
   Xylitol + Myosin heavy-chain phosphate <=> D-Ribitol 5-phosphate + Myosin heavy chain

89838. R88353
   Guanosine + Myosin heavy-chain phosphate <=> GMP + Myosin heavy chain

89839. R76331
   GMP + Adenosyl cobinamide phosphate <=> GDP + Adenosyl cobinamide

89840. R76569
   Glycolate + Adenosyl cobinamide phosphate <=> 2-Phosphoglycolate + Adenosyl cobinamide

89841. R80945
   Adenosine + Adenosyl cobinamide phosphate <=> AMP + Adenosyl cobinamide

89842. R81594
   dCMP + Adenosyl cobinamide phosphate <=> dCDP + Adenosyl cobinamide

89843. R81806
   L-Sorbose + Adenosyl cobinamide phosphate <=> Fructose 1-phosphate(pyranose) + Adenosyl cobinamide

89844. R81798
   L-Sorbose + Phosphatidylinositol-3,4,5-trisphosphate <=> Fructose 1-phosphate(pyranose) + 1-Phosphatidyl-1D-myo-inositol 3,5-bisphosphate

89845. R81799
   L-Sorbose + O-Phospho-4-hydroxy-L-threonine <=> Fructose 1-phosphate(pyranose) + 4-Hydroxy-L-threonine

89846. R81803
   L-Sorbose + 2'-Deoxyinosine 5'-phosphate <=> Fructose 1-phosphate(pyranose) + Deoxyinosine

89847. R81804
   L-Sorbose + 2-Deoxy-D-glucose 6-phosphate <=> 2-Deoxy-D-glucose + Fructose 1-phosphate(pyranose)

89848. R81805
   L-Sorbose + 2-Deoxy-5-keto-D-gluconic acid 6-phosphate <=> Fructose 1-phosphate(pyranose) + 2-Deoxy-5-keto-D-gluconic acid

89849. R81808
   L-Sorbose + 1-Deoxy-D-xylulose 5-phosphate <=> Fructose 1-phosphate(pyranose) + 1-Deoxy-D-xylulose

89850. R81809
   L-Sorbose + Clindamycin phosphate <=> Fructose 1-phosphate(pyranose) + Clindamycin

89851. R81810
   L-Sorbose + Kanosamine 6-phosphate <=> Fructose 1-phosphate(pyranose) + Kanosamine

89852. R81812
   L-Sorbose + D-glycero-beta-D-manno-Heptose 1,7-bisphosphate <=> Fructose 1-phosphate(pyranose) + D-glycero-beta-D-manno-Heptose 7-phosphate

89853. R81813
   L-Sorbose + D-glycero-beta-D-manno-Heptose 1,7-bisphosphate <=> Fructose 1-phosphate(pyranose) + D-glycero-beta-D-manno-Heptose 1-phosphate

89854. R81814
   L-Sorbose + 2-(alpha-D-Mannosyl)-3-phosphoglycerate <=> Fructose 1-phosphate(pyranose) + 2(alpha-D-Mannosyl)-D-glycerate

89855. R81819
   L-Sorbose + Nicotinic acid adenine dinucleotide phosphate <=> Deamino-NAD+ + Fructose 1-phosphate(pyranose)

89856. R128013
   Orthophosphate + L-Sorbose <=> H2O + Fructose 1-phosphate(pyranose)

89857. R82305
   Riboflavin + Nicotinic acid adenine dinucleotide phosphate <=> FMN + Deamino-NAD+

89858. R82232
   Riboflavin + alpha-D-Glucose 1,6-bisphosphate <=> FMN + D-Glucose 6-phosphate

89859. R82242
   Riboflavin + Adenosine 2'-phosphate <=> FMN + Adenosine

89860. R80943
   Adenosine + Phosphatidylinositol-3,4,5-trisphosphate <=> AMP + 1-Phosphatidyl-1D-myo-inositol 3,5-bisphosphate

89861. R81586
   dCMP + Phosphatidylinositol-3,4,5-trisphosphate <=> dCDP + 1-Phosphatidyl-1D-myo-inositol 3,5-bisphosphate

89862. R81473
   dCMP + Adenosine 2'-phosphate <=> Adenosine + dCDP

89863. R80946
   Adenosine + Clindamycin phosphate <=> AMP + Clindamycin

89864. R76334
   GMP + Clindamycin phosphate <=> GDP + Clindamycin

89865. R76572
   Glycolate + Clindamycin phosphate <=> 2-Phosphoglycolate + Clindamycin

89866. R81597
   dCMP + Clindamycin phosphate <=> dCDP + Clindamycin

89867. R82300
   Riboflavin + Clindamycin phosphate <=> FMN + Clindamycin

89868. R82785
   L-Homoserine + Clindamycin phosphate <=> O-Phospho-L-homoserine + Clindamycin

89869. R82979
   N-Acetylneuraminate + Clindamycin phosphate <=> N-Acetylneuraminate 9-phosphate + Clindamycin

89870. R82886
   N-Acetylneuraminate + 3'-Ribonucleotide <=> Nucleoside + N-Acetylneuraminate 9-phosphate

89871. R82887
   N-Acetylneuraminate + Reduced FMN|FMNH2| <=> Reduced riboflavin + N-Acetylneuraminate 9-phosphate

89872. R82893
   N-Acetylneuraminate + L-Fucose 1-phosphate <=> L-Rhamnose + N-Acetylneuraminate 9-phosphate

89873. R82895
   N-Acetylneuraminate + 1-(5-Phosphoribosyl)imidazole-4-acetate <=> (1-Ribosylimidazole)-4-acetate + N-Acetylneuraminate 9-phosphate

89874. R82696
   L-Homoserine + 1-(5-Phosphoribosyl)imidazole-4-acetate <=> O-Phospho-L-homoserine + (1-Ribosylimidazole)-4-acetate

89875. R83321
   D-Ribulose + 1-(5-Phosphoribosyl)imidazole-4-acetate <=> (1-Ribosylimidazole)-4-acetate + L-Xylulose 1-phosphate

89876. R83616
   Pyridoxine + 1-(5-Phosphoribosyl)imidazole-4-acetate <=> Pyridoxine phosphate + (1-Ribosylimidazole)-4-acetate

89877. R84036
   Sphingosine + 1-(5-Phosphoribosyl)imidazole-4-acetate <=> (1-Ribosylimidazole)-4-acetate + Sphingosine 1-phosphate

89878. R85059
   all-trans-Undecaprenyl phosphate + 1-(5-Phosphoribosyl)imidazole-4-acetate <=> di-trans,poly-cis-Undecaprenyl diphosphate + (1-Ribosylimidazole)-4-acetate

89879. R85002
   all-trans-Undecaprenyl phosphate + alpha-D-Glucose 1,6-bisphosphate <=> D-Glucose 6-phosphate + di-trans,poly-cis-Undecaprenyl diphosphate

89880. R85004
   all-trans-Undecaprenyl phosphate + O-Phospho-L-serine <=> L-Serine + di-trans,poly-cis-Undecaprenyl diphosphate

89881. R85006
   all-trans-Undecaprenyl phosphate + 2,3-Bisphospho-D-glycerate <=> 2-Phospho-D-glycerate + di-trans,poly-cis-Undecaprenyl diphosphate

89882. R85019
   all-trans-Undecaprenyl phosphate + Adenosine 2'-phosphate <=> Adenosine + di-trans,poly-cis-Undecaprenyl diphosphate

89883. R80949
   Adenosine + D-glycero-beta-D-manno-Heptose 1,7-bisphosphate <=> AMP + D-glycero-beta-D-manno-Heptose 7-phosphate

89884. R76338
   GMP + D-glycero-beta-D-manno-Heptose 1,7-bisphosphate <=> GDP + D-glycero-beta-D-manno-Heptose 7-phosphate

89885. R76576
   Glycolate + D-glycero-beta-D-manno-Heptose 1,7-bisphosphate <=> 2-Phosphoglycolate + D-glycero-beta-D-manno-Heptose 7-phosphate

89886. R81601
   dCMP + D-glycero-beta-D-manno-Heptose 1,7-bisphosphate <=> dCDP + D-glycero-beta-D-manno-Heptose 7-phosphate

89887. R82302
   Riboflavin + D-glycero-beta-D-manno-Heptose 1,7-bisphosphate <=> FMN + D-glycero-beta-D-manno-Heptose 7-phosphate

89888. R82788
   L-Homoserine + D-glycero-beta-D-manno-Heptose 1,7-bisphosphate <=> O-Phospho-L-homoserine + D-glycero-beta-D-manno-Heptose 7-phosphate

89889. R82982
   N-Acetylneuraminate + D-glycero-beta-D-manno-Heptose 1,7-bisphosphate <=> N-Acetylneuraminate 9-phosphate + D-glycero-beta-D-manno-Heptose 7-phosphate

89890. R82898
   N-Acetylneuraminate + Cytidine 2'-phosphate <=> Cytidine + N-Acetylneuraminate 9-phosphate

89891. R81510
   dCMP + Cytidine 2'-phosphate <=> Cytidine + dCDP

89892. R81583
   dCMP + 3'-CMP <=> Cytidine + dCDP

89893. R82258
   Riboflavin + Cytidine 2'-phosphate <=> FMN + Cytidine

89894. R82295
   Riboflavin + 3'-CMP <=> FMN + Cytidine

89895. R82699
   L-Homoserine + Cytidine 2'-phosphate <=> Cytidine + O-Phospho-L-homoserine

89896. R82768
   L-Homoserine + 3'-CMP <=> Cytidine + O-Phospho-L-homoserine

89897. R82965
   N-Acetylneuraminate + 3'-CMP <=> Cytidine + N-Acetylneuraminate 9-phosphate

89898. R83327
   D-Ribulose + Cytidine 2'-phosphate <=> Cytidine + L-Xylulose 1-phosphate

89899. R83395
   D-Ribulose + 3'-CMP <=> Cytidine + L-Xylulose 1-phosphate

89900. R83626
   Pyridoxine + Cytidine 2'-phosphate <=> Cytidine + Pyridoxine phosphate

89901. R83737
   Pyridoxine + 3'-CMP <=> Cytidine + Pyridoxine phosphate

89902. R84042
   Sphingosine + Cytidine 2'-phosphate <=> Cytidine + Sphingosine 1-phosphate

89903. R84150
   Sphingosine + 3'-CMP <=> Cytidine + Sphingosine 1-phosphate

89904. R85066
   all-trans-Undecaprenyl phosphate + Cytidine 2'-phosphate <=> Cytidine + di-trans,poly-cis-Undecaprenyl diphosphate

89905. R85020
   all-trans-Undecaprenyl phosphate + Phytic acid <=> 1D-myo-Inositol 1,3,4,5,6-pentakisphosphate + di-trans,poly-cis-Undecaprenyl diphosphate

89906. R86218
   dGDP + Phytic acid <=> dGTP + 1D-myo-Inositol 1,3,4,5,6-pentakisphosphate

89907. R86508
   dGMP + 1D-myo-Inositol 1,3,4,5,6-pentakisphosphate <=> dGDP + 1D-myo-Inositol 1,3,4,6-tetrakisphosphate

89908. R86217
   dGDP + Adenosine 2'-phosphate <=> Adenosine + dGTP

89909. R82639
   L-Homoserine + 3'-AMP <=> Adenosine + O-Phospho-L-homoserine

89910. R82668
   L-Homoserine + Adenosine 2'-phosphate <=> Adenosine + O-Phospho-L-homoserine

89911. R83291
   D-Ribulose + Adenosine 2'-phosphate <=> Adenosine + L-Xylulose 1-phosphate

89912. R83570
   Pyridoxine + Adenosine 2'-phosphate <=> Adenosine + Pyridoxine phosphate

89913. R83993
   Sphingosine + Adenosine 2'-phosphate <=> Adenosine + Sphingosine 1-phosphate

89914. R86473
   dGMP + 3'-AMP <=> Adenosine + dGDP

89915. R86514
   dGMP + Adenosine 2'-phosphate <=> Adenosine + dGDP

89916. R86720
   dTDP + 3'-AMP <=> Adenosine + dTTP

89917. R86756
   dTDP + Adenosine 2'-phosphate <=> Adenosine + dTTP

89918. R87009
   dTMP + 3'-AMP <=> Adenosine + dTDP

89919. R87050
   dTMP + Adenosine 2'-phosphate <=> Adenosine + dTDP

89920. R87834
   Thiamine + 3'-AMP <=> Adenosine + Thiamin monophosphate

89921. R87879
   Thiamine + Adenosine 2'-phosphate <=> Adenosine + Thiamin monophosphate

89922. R88058
   Xylitol + 3'-AMP <=> Adenosine + D-Ribitol 5-phosphate

89923. R88088
   Xylitol + Adenosine 2'-phosphate <=> Adenosine + D-Ribitol 5-phosphate

89924. R88335
   Guanosine + 3'-AMP <=> GMP + Adenosine

89925. R76333
   GMP + 1-Deoxy-D-xylulose 5-phosphate <=> GDP + 1-Deoxy-D-xylulose

89926. R76571
   Glycolate + 1-Deoxy-D-xylulose 5-phosphate <=> 2-Phosphoglycolate + 1-Deoxy-D-xylulose

89927. R78056
   3'-Phosphooligonucleotide + 1-Deoxy-D-xylulose <=> RNA + 1-Deoxy-D-xylulose 5-phosphate

89928. R78072
   3'-Phosphooligonucleotide + Betamethasone <=> RNA + Dexamethasone sodium phosphate

89929. R78074
   3'-Phosphooligonucleotide + 2-Deoxy-5-keto-D-gluconic acid <=> RNA + 2-Deoxy-5-keto-D-gluconic acid 6-phosphate

89930. R78076
   3'-Phosphooligonucleotide + D-glycero-beta-D-manno-Heptose 1-phosphate <=> RNA + D-glycero-beta-D-manno-Heptose 1,7-bisphosphate

89931. R78078
   3'-Phosphooligonucleotide + Trichloroethanol <=> RNA + Triclofos

89932. R78082
   3'-Phosphooligonucleotide + 2'-Deoxy-5-hydroxymethylcytidine-5'-diphosphate <=> RNA + 2'-Deoxy-5-hydroxymethylcytidine-5'-triphosphate

89933. R78084
   3'-Phosphooligonucleotide + Kanosamine <=> RNA + Kanosamine 6-phosphate

89934. R78086
   3'-Phosphooligonucleotide + L-Arabinose <=> RNA + D-Arabinose 5-phosphate

89935. R78088
   3'-Phosphooligonucleotide + 2(alpha-D-Mannosyl)-D-glycerate <=> RNA + 2-(alpha-D-Mannosyl)-3-phosphoglycerate

89936. R78092
   3'-Phosphooligonucleotide + 2-(beta-D-Glucosyl)-sn-glycerol <=> RNA + 2-(alpha-D-Galactosyl)-sn-glycerol 3-phosphate

89937. R81367
   dCMP + 2-(beta-D-Glucosyl)-sn-glycerol <=> Deoxycytidine + 2-(alpha-D-Galactosyl)-sn-glycerol 3-phosphate

89938. R81567
   dCMP + 2-(alpha-D-Galactosyl)-sn-glycerol 3-phosphate <=> dCDP + 2-(beta-D-Glucosyl)-sn-glycerol

89939. R81482
   dCMP + alpha,alpha'-Trehalose 6-phosphate <=> dCDP + alpha,alpha-Trehalose

89940. R81493
   dCMP + 3'-Ribonucleotide <=> dCDP + Nucleoside

89941. R81528
   dCMP + Nucleoside 2'-phosphate <=> dCDP + Nucleoside

89942. R81531
   dCMP + D-Erythritol 4-phosphate <=> Erythritol + dCDP

89943. R81242
   dCMP + Erythritol <=> Deoxycytidine + D-Erythritol 4-phosphate

89944. R82719
   L-Homoserine + D-Erythritol 4-phosphate <=> Erythritol + O-Phospho-L-homoserine

89945. R82918
   N-Acetylneuraminate + D-Erythritol 4-phosphate <=> Erythritol + N-Acetylneuraminate 9-phosphate

89946. R82904
   N-Acetylneuraminate + Shikimate 3-phosphate <=> Shikimate + N-Acetylneuraminate 9-phosphate

89947. R82262
   Riboflavin + Shikimate 3-phosphate <=> FMN + Shikimate

89948. R82705
   L-Homoserine + Shikimate 3-phosphate <=> Shikimate + O-Phospho-L-homoserine

89949. R83333
   D-Ribulose + Shikimate 3-phosphate <=> Shikimate + L-Xylulose 1-phosphate

89950. R83638
   Pyridoxine + Shikimate 3-phosphate <=> Shikimate + Pyridoxine phosphate

89951. R84054
   Sphingosine + Shikimate 3-phosphate <=> Shikimate + Sphingosine 1-phosphate

89952. R83966
   Sphingosine + L-Fuculose 1-phosphate <=> L-Rhamnulose + Sphingosine 1-phosphate

89953. R83967
   Sphingosine + L-Histidinol phosphate <=> L-Histidinol + Sphingosine 1-phosphate

89954. R83968
   Sphingosine + D-Arabinose 5-phosphate <=> Sphingosine 1-phosphate + L-Arabinose

89955. R83969
   Sphingosine + Sphinganine 1-phosphate <=> Sphinganine + Sphingosine 1-phosphate

89956. R83970
   Sphingosine + Streptidine 6-phosphate <=> Streptidine + Sphingosine 1-phosphate

89957. R83978
   Sphingosine + alpha-D-Glucose 1,6-bisphosphate <=> D-Glucose 6-phosphate + Sphingosine 1-phosphate

89958. R83980
   Sphingosine + 2,3-Bisphospho-D-glycerate <=> 2-Phospho-D-glycerate + Sphingosine 1-phosphate

89959. R84002
   Sphingosine + N-Acyl-D-mannosamine 6-phosphate <=> N-Acyl-D-mannosamine + Sphingosine 1-phosphate

89960. R84004
   Sphingosine + alpha,alpha'-Trehalose 6-phosphate <=> alpha,alpha-Trehalose + Sphingosine 1-phosphate

89961. R84008
   Sphingosine + [Acetyl-CoA carboxylase] phosphate <=> Tropomyosin + Sphingosine 1-phosphate

89962. R84020
   Sphingosine + 3'-Ribonucleotide <=> Nucleoside + Sphingosine 1-phosphate

89963. R84022
   Sphingosine + Reduced FMN|FMNH2| <=> Reduced riboflavin + Sphingosine 1-phosphate

89964. R84028
   Sphingosine + Dihydrostreptomycin 6,3''-bis-phosphate <=> Dihydrostreptomycin 3''-phosphate + Sphingosine 1-phosphate

89965. R83315
   D-Ribulose + Dihydrostreptomycin 6,3''-bis-phosphate <=> Dihydrostreptomycin 3''-phosphate + L-Xylulose 1-phosphate

89966. R83372
   D-Ribulose + Dihydrostreptomycin 3''-phosphate <=> Dihydrostreptomycin + L-Xylulose 1-phosphate

89967. R83260
   D-Ribulose + D-Ribulose 1,5-bisphosphate <=> D-Ribulose 5-phosphate + L-Xylulose 1-phosphate

89968. R80168
   D-Ribulose 5-phosphate + 5-Fluorodeoxyuridine <=> 5-Fluorodeoxyuridine monophosphate + Ribulose

89969. R77446
   5'-Phosphomononucleotide + 5-Fluorodeoxyuridine <=> Nucleoside + 5-Fluorodeoxyuridine monophosphate

89970. R78098
   3'-Phosphooligonucleotide + 5-Fluorodeoxyuridine <=> RNA + 5-Fluorodeoxyuridine monophosphate

89971. R81370
   dCMP + 5-Fluorodeoxyuridine <=> Deoxycytidine + 5-Fluorodeoxyuridine monophosphate

89972. R81548
   dCMP + 5-Fluorodeoxyuridine monophosphate <=> dCDP + 5-Fluorodeoxyuridine

89973. R81546
   dCMP + Adenosine 2',5'-bisphosphate <=> AMP + dCDP

89974. R81547
   dCMP + Adenosine 2',5'-bisphosphate <=> dCDP + Adenosine 2'-phosphate

89975. R81555
   dCMP + 2-Deoxy-D-ribose 1,5-bisphosphate <=> 2-Deoxy-D-ribose 1-phosphate + dCDP

89976. R81281
   dCMP + 2-Deoxy-D-ribose 1-phosphate <=> Deoxycytidine + 2-Deoxy-D-ribose 1,5-bisphosphate

89977. R82743
   L-Homoserine + 2-Deoxy-D-ribose 1,5-bisphosphate <=> 2-Deoxy-D-ribose 1-phosphate + O-Phospho-L-homoserine

89978. R82941
   N-Acetylneuraminate + 2-Deoxy-D-ribose 1,5-bisphosphate <=> 2-Deoxy-D-ribose 1-phosphate + N-Acetylneuraminate 9-phosphate

89979. R82915
   N-Acetylneuraminate + Nucleoside 2'-phosphate <=> Nucleoside + N-Acetylneuraminate 9-phosphate

89980. R82917
   N-Acetylneuraminate + 3'-Phosphopolynucleotide <=> tRNA + N-Acetylneuraminate 9-phosphate

89981. R82932
   N-Acetylneuraminate + Adenosine 2',5'-bisphosphate <=> AMP + N-Acetylneuraminate 9-phosphate

89982. R82933
   N-Acetylneuraminate + Adenosine 2',5'-bisphosphate <=> Adenosine 2'-phosphate + N-Acetylneuraminate 9-phosphate

89983. R82934
   N-Acetylneuraminate + 5-Fluorodeoxyuridine monophosphate <=> N-Acetylneuraminate 9-phosphate + 5-Fluorodeoxyuridine

89984. R82951
   N-Acetylneuraminate + 2-(alpha-D-Galactosyl)-sn-glycerol 3-phosphate <=> N-Acetylneuraminate 9-phosphate + 2-(beta-D-Glucosyl)-sn-glycerol

89985. R82957
   N-Acetylneuraminate + alpha-D-Galactosyl-(1,1')-sn-glycerol 3-phosphate <=> 3-beta-D-Galactosyl-sn-glycerol + N-Acetylneuraminate 9-phosphate

89986. R82759
   L-Homoserine + alpha-D-Galactosyl-(1,1')-sn-glycerol 3-phosphate <=> O-Phospho-L-homoserine + 3-beta-D-Galactosyl-sn-glycerol

89987. R83386
   D-Ribulose + alpha-D-Galactosyl-(1,1')-sn-glycerol 3-phosphate <=> 3-beta-D-Galactosyl-sn-glycerol + L-Xylulose 1-phosphate

89988. R83714
   Pyridoxine + alpha-D-Galactosyl-(1,1')-sn-glycerol 3-phosphate <=> Pyridoxine phosphate + 3-beta-D-Galactosyl-sn-glycerol

89989. R84129
   Sphingosine + alpha-D-Galactosyl-(1,1')-sn-glycerol 3-phosphate <=> 3-beta-D-Galactosyl-sn-glycerol + Sphingosine 1-phosphate

89990. R85135
   all-trans-Undecaprenyl phosphate + alpha-D-Galactosyl-(1,1')-sn-glycerol 3-phosphate <=> di-trans,poly-cis-Undecaprenyl diphosphate + 3-beta-D-Galactosyl-sn-glycerol

89991. R85027
   all-trans-Undecaprenyl phosphate + N-Acyl-D-mannosamine 6-phosphate <=> N-Acyl-D-mannosamine + di-trans,poly-cis-Undecaprenyl diphosphate

89992. R85028
   all-trans-Undecaprenyl phosphate + alpha,alpha'-Trehalose 6-phosphate <=> alpha,alpha-Trehalose + di-trans,poly-cis-Undecaprenyl diphosphate

89993. R85032
   all-trans-Undecaprenyl phosphate + [Acetyl-CoA carboxylase] phosphate <=> Tropomyosin + di-trans,poly-cis-Undecaprenyl diphosphate

89994. R85043
   all-trans-Undecaprenyl phosphate + 3'-Ribonucleotide <=> Nucleoside + di-trans,poly-cis-Undecaprenyl diphosphate

89995. R85044
   all-trans-Undecaprenyl phosphate + Reduced FMN|FMNH2| <=> Reduced riboflavin + di-trans,poly-cis-Undecaprenyl diphosphate

89996. R85046
   all-trans-Undecaprenyl phosphate + 5-Amino-6-(5'-phospho-D-ribitylamino)uracil <=> di-trans,poly-cis-Undecaprenyl diphosphate + 5-Amino-6-(1-D-ribitylamino)uracil

89997. R85047
   all-trans-Undecaprenyl phosphate + Dihydrostreptomycin 6,3''-bis-phosphate <=> Dihydrostreptomycin 6-phosphate + di-trans,poly-cis-Undecaprenyl diphosphate

89998. R85408
   D-Glucosamine 6-phosphate + Dihydrostreptomycin 6-phosphate <=> D-Glucosamine + Dihydrostreptomycin 3'alpha,6-bisphosphate

89999. R85514
   D-Fructose 1,6-bisphosphate + Dihydrostreptomycin 6-phosphate <=> D-Fructose 1-phosphate + Dihydrostreptomycin 3'alpha,6-bisphosphate

90000. R85769
   dAMP + Dihydrostreptomycin 6-phosphate <=> Deoxyadenosine + Dihydrostreptomycin 3'alpha,6-bisphosphate

90001. R86379
   dGMP + Dihydrostreptomycin 6-phosphate <=> Deoxyguanosine + Dihydrostreptomycin 3'alpha,6-bisphosphate

90002. R86505
   dGMP + Dihydrostreptomycin 3'alpha,6-bisphosphate <=> dGDP + Dihydrostreptomycin 3'alpha-phosphate

90003. R85415
   D-Glucosamine 6-phosphate + Dihydrostreptomycin <=> D-Glucosamine + Dihydrostreptomycin 3'alpha-phosphate

90004. R85098
   all-trans-Undecaprenyl phosphate + D-Galactosamine 1-phosphate <=> D-Glucosamine + di-trans,poly-cis-Undecaprenyl diphosphate

90005. R85392
   D-Glucosamine 6-phosphate + Pyridoxamine <=> D-Glucosamine + Pyridoxamine phosphate

90006. R85397
   D-Glucosamine 6-phosphate + Deoxyribonucleotide <=> D-Glucosamine + Deoxynucleoside diphosphate

90007. R85435
   D-Glucosamine 6-phosphate + Deoxynucleoside diphosphate <=> D-Glucosamine + Deoxynucleoside triphosphate

90008. R85398
   D-Glucosamine 6-phosphate + Thiamine <=> D-Glucosamine + Thiamin monophosphate

90009. R85399
   D-Glucosamine 6-phosphate + Double-stranded DNA <=> DNA + D-Glucosamine + 5'-Phospho-DNA

90010. R85370
   5'-Phosphooligonucleotide + Calcium pantothenate <=> Pantothenate + 5'-Phospho-DNA + D-4'-Phosphopantothenate

90011. R85372
   5'-Phosphooligonucleotide + Ferric gluconate <=> 2 D-Gluconic acid + 6-Phospho-D-gluconate + 5'-Phospho-DNA

90012. R85501
   D-Fructose 1,6-bisphosphate + Double-stranded DNA <=> DNA + D-Fructose 1-phosphate + 5'-Phospho-DNA

90013. R85756
   dAMP + Double-stranded DNA <=> DNA + Deoxyadenosine + 5'-Phospho-DNA

90014. R86250
   dGDP + 5'-Phospho-DNA <=> DNA + dGTP

90015. R86219
   dGDP + 6-Phospho-2-dehydro-D-gluconate <=> dGTP + 2-Dehydro-D-galactonate

90016. R86516
   dGMP + 6-Phospho-2-dehydro-D-gluconate <=> dGDP + 2-Dehydro-D-galactonate

90017. R86758
   dTDP + 6-Phospho-2-dehydro-D-gluconate <=> dTTP + 2-Dehydro-D-galactonate

90018. R87052
   dTMP + 6-Phospho-2-dehydro-D-gluconate <=> dTDP + 2-Dehydro-D-galactonate

90019. R87303
   dUMP + 2-Dehydro-D-galactonate <=> Deoxyuridine + 6-Phospho-2-dehydro-D-gluconate